Carbon metabolism - Candidiatus Paracoxiella cheracis
KEGG pathway cchr01200
Organism: Candidiatus Paracoxiella cheracis (Prokaryotes > Bacteria > other Gammaproteobacteria > Paracoxiella)
Projected from a reference pathway through KEGG orthologs, so not all of it need apply to this organism.
Only part of this genome's gene assignments is listed here.
Class: Pathway map

Glycolysis, core module involving three-carbon compounds (module M00002, complete in this genome):
1. Glycerone phosphate <=> D-Glyceraldehyde 3-phosphate. D-Glyceraldehyde 3-phosphate <=> Glycerone phosphate (R01015, EC 5.3.1.1). Catalysed by triosephosphate isomerase (TIM): tpiA (ACJMKR_08975).
2. D-Glyceraldehyde 3-phosphate <=> 3-Phospho-D-glyceroyl phosphate. D-Glyceraldehyde 3-phosphate + Orthophosphate + NAD+ <=> 3-Phospho-D-glyceroyl phosphate + NADH + H+ (R01061, EC 1.2.1.12). Catalysed by glyceraldehyde 3-phosphate dehydrogenase (phosphorylating): gap (ACJMKR_00880).
3. 3-Phospho-D-glyceroyl phosphate <=> 3-Phospho-D-glycerate. Reaction R01512.
4. 3-Phospho-D-glycerate <=> 2-Phospho-D-glycerate. 2-Phospho-D-glycerate <=> 3-Phospho-D-glycerate (R01518, EC 5.4.2.12). Catalysed by 2,3-bisphosphoglycerate-independent phosphoglycerate mutase: gpmI (ACJMKR_10205).
5. 2-Phospho-D-glycerate <=> Phosphoenolpyruvate. 2-Phospho-D-glycerate <=> Phosphoenolpyruvate + H2O (R00658, EC 4.2.1.11). Catalysed by enolase 1/2/3: eno (ACJMKR_02180).
6. Phosphoenolpyruvate => Pyruvate. ATP + Pyruvate <=> ADP + Phosphoenolpyruvate (R00200, EC 2.7.1.40). Catalysed by pyruvate kinase: pyk (ACJMKR_00890).

Citrate cycle, first carbon oxidation, oxaloacetate => 2-oxoglutarate (module M00010, complete in this genome):
1. Oxaloacetate + Acetyl-CoA <=> Citrate. Citrate + CoA <=> Acetyl-CoA + H2O + Oxaloacetate (R00351, EC 2.3.3.1, 2.3.3.5). Catalysed by citrate synthase: gltA (ACJMKR_08715); 2-methylcitrate synthase: prpC (ACJMKR_05435).
2. Citrate => Isocitrate. Citrate <=> cis-Aconitate + H2O (R01325, EC 4.2.1.3). Catalysed by aconitate hydratase A / 2-methylisocitrate dehydratase: acnA (ACJMKR_10275). Then: Isocitrate <=> cis-Aconitate + H2O (R01900, EC 4.2.1.3). Catalysed by aconitate hydratase A / 2-methylisocitrate dehydratase: acnA. Alternatively: Citrate <=> Isocitrate (R01324, EC 4.2.1.3). Catalysed by aconitate hydratase A / 2-methylisocitrate dehydratase: acnA.
3. Isocitrate => 2-Oxoglutarate. Isocitrate + NADP+ <=> Oxalosuccinate + NADPH + H+ (R01899, EC 1.1.1.42). Catalysed by isocitrate dehydrogenase: icd (ACJMKR_06405). Then: Oxalosuccinate <=> 2-Oxoglutarate + CO2 (R00268, EC 1.1.1.42). Catalysed by isocitrate dehydrogenase: icd. Alternatively: Isocitrate + NADP+ <=> 2-Oxoglutarate + CO2 + NADPH + H+ (R00267, EC 1.1.1.42). Catalysed by isocitrate dehydrogenase: icd.

Reductive pentose phosphate cycle (Calvin cycle) (module M00165, partly present):
1. CO2 + D-Ribulose 1,5-bisphosphate => 3-Phospho-D-glycerate. Reaction R00024.
2. 3-Phospho-D-glycerate <=> 3-Phospho-D-glyceroyl phosphate. Reaction R01512.
3. 3-Phospho-D-glyceroyl phosphate <=> D-Glyceraldehyde 3-phosphate. Reaction R01061 (gap), as in step 2 of module M00002.
4. D-Glyceraldehyde 3-phosphate <=> Glycerone phosphate. Reaction R01015 (tpiA), as in step 1 of module M00002.
5. D-Glyceraldehyde 3-phosphate + Glycerone phosphate <=> D-Fructose 1,6-bisphosphate. D-Fructose 1,6-bisphosphate <=> Glycerone phosphate + D-Glyceraldehyde 3-phosphate (R01068, EC 4.1.2.13). Catalysed by fructose 1,6-bisphosphate aldolase/phosphatase: ACJMKR_08140; fructose-bisphosphate aldolase, class II: fba (ACJMKR_00905).
6. D-Fructose 1,6-bisphosphate => D-Fructose 6-phosphate. D-Fructose 1,6-bisphosphate + H2O <=> D-Fructose 6-phosphate + Orthophosphate (R00762, EC 3.1.3.11). Catalysed by fructose 1,6-bisphosphate aldolase/phosphatase: ACJMKR_08140.
7. D-Fructose 6-phosphate + D-Glyceraldehyde 3-phosphate <=> D-Erythrose 4-phosphate + D-Xylulose 5-phosphate (R01067, EC 2.2.1.1). Catalysed by transketolase: tkt (ACJMKR_00875).
8. D-Erythrose 4-phosphate + Glycerone phosphate => Sedoheptulose 1,7-bisphosphate. Sedoheptulose 1,7-bisphosphate <=> Glycerone phosphate + D-Erythrose 4-phosphate (R01829, EC 4.1.2.13). Catalysed by fructose-bisphosphate aldolase, class II: fba.
9. From the product of step 7: D-Erythrose 4-phosphate + D-Fructose 6-phosphate <=> Sedoheptulose 7-phosphate + D-Glyceraldehyde 3-phosphate. Reaction R08575.
10. From the product of step 8: Sedoheptulose 1,7-bisphosphate => Sedoheptulose 7-phosphate. Reaction R01845.
11. Sedoheptulose 7-phosphate + D-Glyceraldehyde 3-phosphate <=> D-Ribose 5-phosphate + D-Xylulose 5-phosphate (R01641, EC 2.2.1.1). Catalysed by transketolase: tkt.
12. D-Ribose 5-phosphate <=> D-Ribulose 5-phosphate (R01056, EC 5.3.1.6). Catalysed by ribose 5-phosphate isomerase A: rpiA (ACJMKR_00330).
13. From the product of step 11: D-Xylulose 5-phosphate <=> D-Ribulose 5-phosphate. D-Ribulose 5-phosphate <=> D-Xylulose 5-phosphate (R01529, EC 5.1.3.1). Catalysed by ribulose-phosphate 3-epimerase: rpe (ACJMKR_00540).
14. D-Ribulose 5-phosphate => D-Ribulose 1,5-bisphosphate. Reaction R01523.

Glycolysis (Embden-Meyerhof pathway), glucose => pyruvate (module M00001, partly present):
1. alpha-D-Glucose => alpha-D-Glucose 6-phosphate. Reaction R01786 or R02189 or R09085.
2. alpha-D-Glucose 6-phosphate <=> D-Fructose 6-phosphate (R13199, EC 5.3.1.9). Catalysed by glucose-6-phosphate isomerase: pgi (ACJMKR_07465).
3. D-Fructose 6-phosphate => D-Fructose 1,6-bisphosphate. ATP + D-Fructose 6-phosphate <=> ADP + D-Fructose 1,6-bisphosphate (R00756, EC 2.7.1.11). Catalysed by ATP-dependent phosphofructokinase / diphosphate-dependent phosphofructokinase: ACJMKR_03430.
4. D-Fructose 1,6-bisphosphate <=> Glycerone phosphate + D-Glyceraldehyde 3-phosphate. Reaction R01068 (ACJMKR_08140, fba), as in step 5 of module M00165.
5. Glycerone phosphate <=> D-Glyceraldehyde 3-phosphate. Reaction R01015 (tpiA), as in step 1 of module M00002.
6. D-Glyceraldehyde 3-phosphate <=> 3-Phospho-D-glyceroyl phosphate. Reaction R01061 (gap), as in step 2 of module M00002.
7. 3-Phospho-D-glyceroyl phosphate <=> 3-Phospho-D-glycerate. Reaction R01512.
8. 3-Phospho-D-glycerate <=> 2-Phospho-D-glycerate. Reaction R01518 (gpmI), as in step 4 of module M00002.
9. 2-Phospho-D-glycerate <=> Phosphoenolpyruvate. Reaction R00658 (eno), as in step 5 of module M00002.
10. Phosphoenolpyruvate => Pyruvate. Reaction R00200 (pyk), as in step 6 of module M00002.

Citrate cycle (TCA cycle, Krebs cycle) (module M00009, partly present):
1. Acetyl-CoA + Oxaloacetate <=> Citrate. Reaction R00351 (gltA, prpC), as in step 1 of module M00010.
2. Citrate => Isocitrate. Reaction R01325 (acnA), as in step 2 of module M00010. Then: Reaction R01900 (acnA), as in step 2 of module M00010. Alternatively: Reaction R01324 (acnA), as in step 2 of module M00010.
3. Isocitrate => 2-Oxoglutarate. Reaction R01899 (icd), as in step 3 of module M00010. Then: Reaction R00268 (icd), as in step 3 of module M00010. Alternatively: Reaction R00267 (icd), as in step 3 of module M00010.
4. 2-Oxoglutarate + Enzyme N6-(lipoyl)lysine => [Dihydrolipoyllysine-residue succinyltransferase] S-succinyldihydrolipoyllysine. 2-Oxoglutarate + Thiamin diphosphate <=> 3-Carboxy-1-hydroxypropyl-ThPP + CO2 (R00621, EC 1.2.4.2). Catalysed by 2-oxoglutarate dehydrogenase E1 component: ACJMKR_08740. Then: 3-Carboxy-1-hydroxypropyl-ThPP + Enzyme N6-(lipoyl)lysine <=> [Dihydrolipoyllysine-residue succinyltransferase] S-succinyldihydrolipoyllysine + Thiamin diphosphate (R03316, EC 1.2.4.2). Catalysed by 2-oxoglutarate dehydrogenase E1 component: ACJMKR_08740. Alternatively: 2-Oxoglutarate + Enzyme N6-(lipoyl)lysine <=> [Dihydrolipoyllysine-residue succinyltransferase] S-succinyldihydrolipoyllysine + CO2 (R01700, EC 1.2.4.2). Catalysed by 2-oxoglutarate dehydrogenase E1 component: ACJMKR_08740.
5. [Dihydrolipoyllysine-residue succinyltransferase] S-succinyldihydrolipoyllysine => Succinyl-CoA + Enzyme N6-(dihydrolipoyl)lysine. Succinyl-CoA + Enzyme N6-(dihydrolipoyl)lysine <=> CoA + [Dihydrolipoyllysine-residue succinyltransferase] S-succinyldihydrolipoyllysine (R02570, EC 2.3.1.61). Catalysed by 2-oxoglutarate dehydrogenase E2 component (dihydrolipoamide succinyltransferase): odhB (ACJMKR_08745).
6. Enzyme N6-(dihydrolipoyl)lysine => Enzyme N6-(lipoyl)lysine. Enzyme N6-(dihydrolipoyl)lysine + NAD+ <=> Enzyme N6-(lipoyl)lysine + NADH + H+ (R07618, EC 1.8.1.4). Catalysed by dihydrolipoyl dehydrogenase: lpdA (ACJMKR_09170).
7. Succinyl-CoA <=> Succinate. ATP + Succinate + CoA <=> ADP + Orthophosphate + Succinyl-CoA (R00405, EC 6.2.1.5). Catalysed by succinyl-CoA synthetase alpha subunit: sucD (ACJMKR_08755); succinyl-CoA synthetase beta subunit: sucC (ACJMKR_08750).
8. Succinate <=> Fumarate. Quinone + Succinate <=> Hydroquinone + Fumarate (R02164, EC 1.3.5.1). Catalysed by succinate dehydrogenase flavoprotein subunit: sdhA (ACJMKR_08730); succinate dehydrogenase cytochrome b subunit: sdhC (ACJMKR_08720); succinate dehydrogenase membrane anchor subunit: sdhD (ACJMKR_08725).
9. Fumarate <=> (S)-Malate. (S)-Malate <=> Fumarate + H2O (R01082, EC 4.2.1.2). Catalysed by fumarate hydratase, class II: fumC (ACJMKR_05045).
10. (S)-Malate => Oxaloacetate. Reaction R00342 or R00361.

Glycine cleavage system (module M00621, partly present):
1. Glycine + Lipoylprotein <=> [Protein]-S8-aminomethyldihydrolipoyllysine + CO2 (R03425, EC 1.4.4.2). Catalysed by glycine cleavage system P protein (glycine dehydrogenase) subunit 1: gcvPA (ACJMKR_10950).
2. [Protein]-S8-aminomethyldihydrolipoyllysine + Tetrahydrofolate <=> Dihydrolipoylprotein + 5,10-Methylenetetrahydrofolate + Ammonia (R04125, EC 2.1.2.10). Catalysed by glycine cleavage system T protein (aminomethyltransferase): gcvT (ACJMKR_10960).
3. Dihydrolipoylprotein => Lipoylprotein. Dihydrolipoylprotein + NAD+ <=> Lipoylprotein + NADH + H+ (R03815, EC 1.8.1.4). Catalysed by dihydrolipoyl dehydrogenase: lpdA.
4. From the substrate of step 2: Glycine + Tetrahydrofolate => Ammonia + 5,10-Methylenetetrahydrofolate. Glycine + Tetrahydrofolate + NAD+ <=> 5,10-Methylenetetrahydrofolate + Ammonia + CO2 + NADH + H+ (R01221, EC 1.4.1.27). Catalysed by glycine cleavage system P protein (glycine dehydrogenase) subunit 1: gcvPA; dihydrolipoyl dehydrogenase: lpdA; glycine cleavage system T protein (aminomethyltransferase): gcvT; glycine cleavage system H protein: gcvH (ACJMKR_10955).

Serine biosynthesis, glycerate-3P => serine (module M00020, partly present):
1. 3-Phospho-D-glycerate => 3-Phosphonooxypyruvate. 3-Phospho-D-glycerate + NAD+ <=> 3-Phosphonooxypyruvate + NADH + H+ (R01513, EC 1.1.1.95). Catalysed by D-3-phosphoglycerate dehydrogenase / 2-oxoglutarate reductase: ACJMKR_10425.
2. 3-Phosphonooxypyruvate => O-Phospho-L-serine. O-Phospho-L-serine + 2-Oxoglutarate <=> 3-Phosphonooxypyruvate + L-Glutamate (R04173, EC 2.6.1.52). Catalysed by phosphoserine aminotransferase: serC (ACJMKR_04120).
3. O-Phospho-L-serine => L-Serine. Reaction R00582.

Further reactions:
  Acetyl-CoA => Malonyl-CoA. ATP + Acetyl-CoA + HCO3- <=> ADP + Orthophosphate + Malonyl-CoA (R00742, EC 6.4.1.2). Catalysed by acetyl-CoA carboxylase, biotin carboxylase subunit: accC (ACJMKR_10485); acetyl-CoA carboxylase carboxyl transferase subunit beta: accD (ACJMKR_03725); acetyl-CoA carboxylase biotin carboxyl carrier protein: accB (ACJMKR_10490).
  3-Hydroxypropionyl-CoA => Propenoyl-CoA. 3-Hydroxypropionyl-CoA <=> Propenoyl-CoA + H2O (R03045, EC 4.2.1.17). Catalysed by 3-hydroxyacyl-CoA dehydrogenase / enoyl-CoA hydratase / 3-hydroxybutyryl-CoA epimerase: ACJMKR_04445.
  Crotonoyl-CoA <=> (S)-3-Hydroxybutanoyl-CoA. (S)-3-Hydroxybutanoyl-CoA <=> Crotonoyl-CoA + H2O (R03026, EC 4.2.1.17). Catalysed by 3-hydroxyacyl-CoA dehydrogenase / enoyl-CoA hydratase / 3-hydroxybutyryl-CoA epimerase: ACJMKR_04445.
  (S)-3-Hydroxybutanoyl-CoA <=> Acetoacetyl-CoA. (S)-3-Hydroxybutanoyl-CoA + NAD+ <=> Acetoacetyl-CoA + NADH + H+ (R01975, EC 1.1.1.35). Catalysed by 3-hydroxyacyl-CoA dehydrogenase / enoyl-CoA hydratase / 3-hydroxybutyryl-CoA epimerase: ACJMKR_04445.
  Glycine => L-Serine. 5,10-Methylenetetrahydrofolate + Glycine + H2O <=> Tetrahydrofolate + L-Serine (R00945, EC 2.1.2.1). Catalysed by glycine hydroxymethyltransferase: glyA (ACJMKR_08815).
  10-Formyltetrahydrofolate => 5,10-Methenyltetrahydrofolate. 5,10-Methenyltetrahydrofolate + H2O <=> 10-Formyltetrahydrofolate + H+ (R01655, EC 3.5.4.9). Catalysed by methylenetetrahydrofolate dehydrogenase (NADP+) / methenyltetrahydrofolate cyclohydrolase: folD (ACJMKR_01740).
  5,10-Methenyltetrahydrofolate => 5,10-Methylenetetrahydrofolate. 5,10-Methylenetetrahydrofolate + NADP+ <=> 5,10-Methenyltetrahydrofolate + NADPH (R01220, EC 1.5.1.5). Catalysed by methylenetetrahydrofolate dehydrogenase (NADP+) / methenyltetrahydrofolate cyclohydrolase: folD.
  5,10-Methylenetetrahydrofolate => 5-Methyltetrahydrofolate. 5-Methyltetrahydrofolate + NAD+ <=> 5,10-Methylenetetrahydrofolate + NADH + H+ (R07168, EC 1.5.1.54). Catalysed by methylenetetrahydrofolate reductase (NADH): metF (ACJMKR_11570).
  3-Oxopropanoate => Acetyl-CoA. 3-Oxopropanoate + CoA + NAD+ <=> Acetyl-CoA + CO2 + NADH + H+ (R00705, EC 1.2.1.18, 1.2.1.27). Catalysed by malonate-semialdehyde dehydrogenase (acetylating) / methylmalonate-semialdehyde dehydrogenase: mmsA (ACJMKR_05620).
  3-Oxopropanoate => Acetyl-CoA. 3-Oxopropanoate + CoA + NADP+ <=> Acetyl-CoA + CO2 + NADPH + H+ (R00706, EC 1.2.1.18). Catalysed by malonate-semialdehyde dehydrogenase (acetylating) / methylmalonate-semialdehyde dehydrogenase: mmsA.
  2-Dehydro-3-deoxy-6-phospho-D-gluconate <=> D-Glyceraldehyde 3-phosphate + Pyruvate (R05605, EC 4.1.2.14). Catalysed by 2-dehydro-3-deoxyphosphogluconate aldolase / (4S)-4-hydroxy-2-oxoglutarate aldolase: eda (ACJMKR_03405).
  (Z)-But-2-ene-1,2,3-tricarboxylate <=> (2S,3R)-3-Hydroxybutane-1,2,3-tricarboxylate. (2S,3R)-3-Hydroxybutane-1,2,3-tricarboxylate <=> (Z)-But-2-ene-1,2,3-tricarboxylate + H2O (R04425, EC 4.2.1.99). Catalysed by aconitate hydratase A / 2-methylisocitrate dehydratase: acnA.
  Pyruvate => Acetyl-CoA. Pyruvate + CoA + NAD+ <=> Acetyl-CoA + CO2 + NADH + H+ (R00209, EC 1.2.1.104). Catalysed by pyruvate dehydrogenase E1 component: aceE (ACJMKR_09180); dihydrolipoyl dehydrogenase: lpdA; pyruvate dehydrogenase E2 component (dihydrolipoyllysine-residue acetyltransferase): aceF (ACJMKR_09175).
  Crotonoyl-CoA => Butanoyl-CoA. Butanoyl-CoA + NAD+ <=> Crotonoyl-CoA + NADH + H+ (R01171, EC 1.3.1.44). Catalysed by enoyl-[acyl-carrier protein] reductase / trans-2-enoyl-CoA reductase (NAD+): fabV (ACJMKR_01430).
  2-Oxoglutarate => Succinyl-CoA. 2-Oxoglutarate + CoA + NAD+ <=> Succinyl-CoA + CO2 + NADH + H+ (R08549, EC 1.2.1.105). Catalysed by 2-oxoglutarate dehydrogenase E1 component: ACJMKR_08740; dihydrolipoyl dehydrogenase: lpdA; 2-oxoglutarate dehydrogenase E2 component (dihydrolipoamide succinyltransferase): odhB.
  alpha-D-Glucose 6-phosphate <=> beta-D-Fructose 6-phosphate (R02740, EC 5.3.1.9). Catalysed by glucose-6-phosphate isomerase: pgi.

Modules complete in this genome:
  Citrate cycle, first carbon oxidation, oxaloacetate => 2-oxoglutarate (M00010)
  Citrate cycle, second carbon oxidation, 2-oxoglutarate => oxaloacetate (M00011)
  Glycolysis, core module involving three-carbon compounds (M00002)
  Pyruvate oxidation, pyruvate => acetyl-CoA (M00307)
